Pyruvate metabolism in Arabidopsis thaliana
Subsystem of ArabidopsisJuvenileLeafModel (emilpaulitz/PCM), a genome-scale metabolic model of Arabidopsis thaliana. It holds 15 reactions and 18 genes.

- H2O + S-lactoyl-glutathione => D-lactate + glutathione in the plastid. Hydroxyacylglutathione hydrolase (EC 3.1.2.6), encoded by GLY2 [AT3G10850] or GLX2-1 [AT2G43430] or GLX2-5 [AT2G31350] or GLX2-4 [AT1G06130] or GLY3 [AT1G53580].
- H2O + D-lactaldehyde + NAD+ <=> D-lactate + H+ + NADH in the plastid. (R)-Lactaldehyde:NAD+ 2-oxidoreductase (EC 1.2.1.23), no gene assigned.
- S-lactoyl-glutathione <=> methylglyoxal + glutathione in the plastid. Lactoylglutathione lyase (EC 4.4.1.5), encoded by DHDPS1 [AT3G60880] or DHDPS2 [AT2G45440] or GLX1 [AT1G11840] or AT1G08110 or AT1G67280.
- D-lactaldehyde + NAD+ <=> H+ + NADH + methylglyoxal in the plastid. D-lactaldehyde dehydrogenase (EC 1.1.1.78), encoded by AT1G04420 or AT2G27680 or AT1G06690 or PLR1 [AT5G53580] or AT1G59960.
- NAD+ + D-lactate <=> pyruvate + NADH + H+ in the cytoplasm. D-lactate dehydrogenase (EC 1.1.1.28), no gene assigned.
- L-lactaldehyde + H2O + NAD+ => lactate + NADH + H+ in the cytoplasm. Lactaldehyde dehydrogenase (EC 1.2.1.22), no gene assigned.
- diphosphate + oxaloacetate <=> phosphate + CO2 + 3 H+ + phosphoenolpyruvate in the vacuole. Phosphoenolpyruvate carboxykinase (pyrophosphate) (EC 4.1.1.38), no gene assigned.
- oxaloacetate + diphosphate <=> phosphate + CO2 + 3 H+ + phosphoenolpyruvate in the peroxisome. Phosphoenolpyruvate carboxykinase (pyrophosphate) (EC 4.1.1.38), no gene assigned.
- diphosphate + oxaloacetate <=> phosphoenolpyruvate + phosphate + 3 H+ + CO2 in the endoplasmic_reticulum. Phosphoenolpyruvate carboxykinase (pyrophosphate) (EC 4.1.1.38), no gene assigned.
- D-lactate + 2 oxidized cytochrome c => 2 reduced cytochrome c + 2 H+ + pyruvate in the mitochondrion. D-lactate dehydrogenase (cytochrome) (EC 1.1.2.4), encoded by AT5G06580.
- Acetyl phosphate + H2O <=> phosphate + 4 H+ + acetate in the mitochondrion. Acetyl phosphate phosphohydrolase (EC 3.6.1.7), encoded by AT5G03370.
- H+ + ATP + acetate <=> Acetyl adenylate + diphosphate in the mitochondrion. ATP:acetate adenylyltransferase (EC 6.2.1.1), encoded by ACS [AT5G36880].
- Acetyl adenylate + CoA <=> AMP + acetyl-CoA in the mitochondrion. acetyl adenylate:CoA acetyltransferase (EC 6.2.1.1), encoded by ACS [AT5G36880].
- NAD+ + acetaldehyde + CoA <=> acetyl-CoA + H+ + NADH in the vacuole. Acetaldehyde dehydrogenase (acetylating) (EC 1.2.1.10), no gene assigned.
- NAD+ + acetaldehyde + CoA <=> acetyl-CoA + NADH + H+ in the endoplasmic_reticulum. Acetaldehyde dehydrogenase (acetylating) (EC 1.2.1.10), no gene assigned.

Genes: GLY2, GLX2-1, GLX2-5, GLX2-4, GLY3, AT1G04420, AT2G27680, AT1G06690, PLR1, AT1G59960, DHDPS1, DHDPS2, GLX1, AT1G08110, AT1G67280, AT5G06580, ACS, AT5G03370